One subsystem of EMBL GEMs Eubacterium pyruvativorans i6, a genome-scale metabolic model of Eubacterium pyruvativorans i6: 37 reactions and 35 genes.
The model file names no subsystems; reactions are grouped by the subsystem or pathway that their identifiers have in BiGG, VMH, KEGG or MetaCyc, so a group may be only a fragment of its pathway.

- H+ [extracellular space] + 2-Phosphoglycolate [extracellular space] <-> 2-Phosphoglycolate [cytosol] + H+ [cytosol]. 2 Phosphoglycolate transport inout via proton symport, no gene assigned.
- L-Arabinose [extracellular space] + H+ [extracellular space] <-> L-Arabinose [cytosol] + H+ [cytosol]. L-arabinose transport via proton symport, no gene assigned.
- ATP [cytosol] + Calcium [cytosol] + H2O [cytosol] -> ADP [cytosol] + H+ [cytosol] + Phosphate [cytosol] + Calcium [extracellular space]. Calcium efflux  via ABC system (EC 3.6.3, 3.6.3.8), encoded by BLQ24_RS08895.
- ATP [cytosol] + Cadmium [cytosol] + H2O [cytosol] -> ADP [cytosol] + H+ [cytosol] + Phosphate [cytosol] + Cadmium [extracellular space]. Cadmium transport out via ABC system (EC 3.6.3.46), encoded by BLQ24_RS04895.
- Cadmium [cytosol] + H+ [extracellular space] + Potassium [extracellular space] -> H+ [cytosol] + Potassium [cytosol] + Cadmium [extracellular space]. Cadminum transport out via antiport, encoded by WP_090162325.1.
- Cytosine [extracellular space] + H+ [extracellular space] -> Cytosine [cytosol] + H+ [cytosol]. Cytosine transport in via proton symport, encoded by BLQ24_RS08070.
- ATP [cytosol] + Cu2+ [cytosol] + H2O [cytosol] -> ADP [cytosol] + H+ [cytosol] + Phosphate [cytosol] + Cu2+ [extracellular space]. Copper export via ATPase (EC 3.6.3.4), encoded by BLQ24_RS02395.
- Cys-Gly [extracellular space] + H+ [extracellular space] -> Cys-Gly [cytosol] + H+ [cytosol]. Cys Gly transport in via symport, no gene assigned.
- ATP [cytosol] + H2O [cytosol] + L-Cystathionine [extracellular space] -> ADP [cytosol] + L-Cystathionine [cytosol] + H+ [cytosol] + Phosphate [cytosol]. L cystine transport via ABC system, no gene assigned.
- D-Alanine [extracellular space] + H+ [extracellular space] <-> D-Alanine [cytosol] + H+ [cytosol]. D-alanine transport via proton symport, encoded by WP_090162229.1 or BLQ24_RS03765 or BLQ24_RS03770.
- H+ [extracellular space] + D-Serine [extracellular space] <-> H+ [cytosol] + D-Serine [cytosol]. D-serine transport via proton symport, encoded by BLQ24_RS03770.
- ATP [cytosol] + H2O [cytosol] + Fe2+ [extracellular space] -> ADP [cytosol] + Fe2+ [cytosol] + H+ [cytosol] + Phosphate [cytosol]. Iron (II) transport via ABC system, encoded by obgE or feoB or feoB or (feoB and BLQ24_RS09310).
- H+ [extracellular space] + Folate [extracellular space] <-> H+ [cytosol] + Folate [cytosol]. Folate transport via proton simport, no gene assigned.
- Phosphoenolpyruvate [cytosol] + Galactitol [extracellular space] -> Galactitol 1-phosphate [cytosol] + Pyruvate [cytosol]. Galactitol transport via PEP:Pyr PTS, no gene assigned.
- D-Gluconate [extracellular space] + H+ [extracellular space] <-> D-Gluconate [cytosol] + H+ [cytosol]. D-gluconate transport via proton symport, reversible, encoded by BLQ24_RS01210.
- ATP [cytosol] + H2O [cytosol] + L-Glutamate [extracellular space] -> ADP [cytosol] + L-Glutamate [cytosol] + H+ [cytosol] + Phosphate [cytosol]. L-glutamate transport via ABC system (EC 3.6.3.21), encoded by BLQ24_RS07235 and BLQ24_RS07240.
- Glycine betaine [extracellular space] + H+ [extracellular space] <-> Glycine betaine [cytosol] + H+ [cytosol]. Glycine betaine transport via proton symport, reversible, encoded by BLQ24_RS04290.
- H+ [extracellular space] + 4-Hydroxyphenylacetate [extracellular space] <-> H+ [cytosol] + 4-Hydroxyphenylacetate [cytosol]. Ydroxyphenylacetate transport in via proton symporter, no gene assigned.
- L-Lactate [cytosol] + Sodium [cytosol] + 2 H+ [extracellular space] + L-Malate [extracellular space] -> 2 H+ [cytosol] + L-Malate [cytosol] + L-Lactate [extracellular space] + Sodium [extracellular space]. Malate HNa lactate antiporter, encoded by WP_090163887.1.
- Magnesium [extracellular space] -> Magnesium [cytosol]. Magnesium transport in/out via permease (no H+), encoded by mgtE or mgtE.
- H+ [extracellular space] + Mn2+ [extracellular space] -> H+ [cytosol] + Mn2+ [cytosol]. Manganese transport in via proton symport, no gene assigned.
- H+ [extracellular space] + Nitrite [extracellular space] <-> H+ [cytosol] + Nitrite [cytosol]. Nitrite transport in via proton symport, reversible, encoded by BLQ24_RS07815.
- H+ [periplasm] + Octadecenoate (n-C18:1) [periplasm] -> H+ [cytosol] + Octadecenoate (n-C18:1) [cytosol]. Octadecenoate transport via proton symport, no gene assigned.
- ATP [cytosol] + H2O [cytosol] + Phosphate [extracellular space] -> ADP [cytosol] + H+ [cytosol] + 2 Phosphate [cytosol]. Phosphate transport via ABC system (EC 3.6.3.27), encoded by WP_090163684.1 or (BLQ24_RS05810 and pstC and pstA and WP_090163684.1).
- 3 Sodium [extracellular space] + Phosphate [extracellular space] -> 3 Sodium [cytosol] + Phosphate [cytosol]. Phosphate transport in/out via three Na+ symporter, encoded by BLQ24_RS07175.
- H+ [extracellular space] + Raffinose [extracellular space] -> H+ [cytosol] + Raffinose [cytosol]. Raffinose transport in via proton symport, no gene assigned.
- H+ [extracellular space] + Riboflavin [extracellular space] -> H+ [cytosol] + Riboflavin [cytosol]. Riboflavin transport in via proton symport, encoded by WP_090162837.1.
- 3 H+ [cytosol] + Nicotinamide adenine dinucleotide [cytosol] + Ferredoxin (reduced form 4:2) [cytosol] -> Nicotinamide adenine dinucleotide - reduced [cytosol] + 2 H+ [extracellular space] + Ferredoxin (oxidized form 4:2) [cytosol]. Ferredoxin:NAD oxidoreductase ( 2 protons traslocation), encoded by BLQ24_RS03685 and rsxE and BLQ24_RS03695 and BLQ24_RS03700 and rsxC and WP_090162848.1.
- Sulfur [extracellular space] <-> Sulfur [cytosol]. Sulfur diffusion, spontaneous (no gene).
- ATP [cytosol] + H2O [cytosol] + Sulfate [extracellular space] -> ADP [cytosol] + H+ [cytosol] + Phosphate [cytosol] + Sulfate [cytosol]. Sulfate transport via ABC system (EC 3.6.3.25), encoded by BLQ24_RS07150.
- ATP [cytosol] + H2O [cytosol] + Trehalose [extracellular space] -> ADP [cytosol] + H+ [cytosol] + Phosphate [cytosol] + Trehalose [cytosol]. Trehalose  transport via ABC system, no gene assigned.
- ATP [cytosol] + H2O [cytosol] + Thiosulfate [extracellular space] -> ADP [cytosol] + H+ [cytosol] + Phosphate [cytosol] + Thiosulfate [cytosol]. Thiosulfate transport via ABC system (EC 3.6.3.25), encoded by BLQ24_RS07150.
- H+ [periplasm] + Tetradecanoate (n-C14:0) [periplasm] -> H+ [cytosol] + Tetradecanoate (n-C14:0) [cytosol]. Tetradecanoate transport via proton symport, no gene assigned.
- H+ [extracellular space] + Xanthine [extracellular space] -> H+ [cytosol] + Xanthine [cytosol]. Xanthine transport in via proton symport, encoded by BLQ24_RS07160.
- ATP [cytosol] + H2O [cytosol] + Zinc [extracellular space] -> ADP [cytosol] + H+ [cytosol] + Phosphate [cytosol] + Zinc [cytosol]. Zinc transport via ABC system (EC 3.6.3.5), no gene assigned.
- ATP [cytosol] + H2O [cytosol] + Co2+ [extracellular space] -> ADP [cytosol] + Co2+ [cytosol] + H+ [cytosol] + Phosphate [cytosol]. Cobalt transport via ABC system, encoded by BLQ24_RS07110 and BLQ24_RS07115 and BLQ24_RS07120.
- Co2+ [cytosol] <-> Co2+ [extracellular space]. Cobalt (Co+2) transport via diffusion (extracellular to cytoplasm), no gene assigned.

Genes: BLQ24_RS08895, BLQ24_RS04895, WP_090162325.1, BLQ24_RS07110, BLQ24_RS07115, BLQ24_RS07120, BLQ24_RS08070, BLQ24_RS02395, WP_090162229.1, BLQ24_RS03765, BLQ24_RS03770, obgE, feoB, BLQ24_RS09310, BLQ24_RS01210, BLQ24_RS07235, BLQ24_RS07240, BLQ24_RS04290, WP_090163887.1, mgtE, BLQ24_RS07815, WP_090163684.1, BLQ24_RS05810, pstC, pstA, BLQ24_RS07175, WP_090162837.1, BLQ24_RS03685, rsxE, BLQ24_RS03695, BLQ24_RS03700, rsxC, WP_090162848.1, BLQ24_RS07150, BLQ24_RS07160

Subsystem: Transport